One subsystem of iML1515_TFA (SchubertP/DeleteriousGenes), a genome-scale metabolic model of Escherichia coli str. K-12 substr. MG1655: 10 reactions and 10 genes.
The model file names no subsystems; reactions are grouped by the subsystem or pathway that their identifiers have in BiGG, VMH, KEGG or MetaCyc, so a group may be only a fragment of its pathway.

- Glycolaldehyde + H2O + NAD+ -> Glycolate + 2 H+ + NADH + flux forward coupling for R_GCALDD in the cytosol. Glycolaldehyde dehydrogenase (EC 1.2.1.21), encoded by aldA.
- 10-Formyltetrahydrofolate + H2O -> Formate + H+ + 5,6,7,8-Tetrahydrofolate + flux forward coupling for R_FTHFD in the cytosol. Formyltetrahydrofolate deformylase (EC 3.5.1.10), encoded by purU.
- Glycine + NAD+ + 5,6,7,8-Tetrahydrofolate -> CO2 + 5,10-Methylenetetrahydrofolate + NADH + Ammonium + flux forward coupling for R_GLYCL in the cytosol. Glycine Cleavage System (EC 1.4.4.2, 1.8.1.4, 2.1.2.10), encoded by gcvH and gcvP and lpd and gcvT.
- 5,10-Methylenetetrahydrofolate + NADP+ -> 5,10-Methenyltetrahydrofolate + NADPH + flux forward coupling for R_MTHFD in the cytosol. Methylenetetrahydrofolate dehydrogenase (NADP) (EC 1.5.1.5), encoded by folD.
- H2O + 5,10-Methenyltetrahydrofolate -> 10-Formyltetrahydrofolate + H+ + flux forward coupling for R_MTHFC in the cytosol. Methenyltetrahydrofolate cyclohydrolase (EC 1.5.1.15, 3.5.4.9), encoded by folD.
- 10-Formyltetrahydrofolate + H+ -> H2O + 5,10-Methenyltetrahydrofolate + flux reverse coupling for R_MTHFC in the cytosol. Methenyltetrahydrofolate cyclohydrolase (rev) (EC 1.5.1.15, 3.5.4.9), encoded by folD.
- H2O + 5,10-Methenyltetrahydrofolate -> 5-Formyltetrahydrofolate + H+ + flux forward coupling for R_THFAT in the cytosol. Tetrahydrofolate aminomethyltransferase (EC 2.1.2.10), encoded by glyA.
- 5-Formyltetrahydrofolate + H+ -> H2O + 5,10-Methenyltetrahydrofolate + flux forward coupling for R_FOMETRi in the cytosol. Aminomethyltransferase (EC 2.1.2.10), encoded by fau.
- 5,10-Methenyltetrahydrofolate + NADPH -> 5,10-Methylenetetrahydrofolate + NADP+ + flux reverse coupling for R_MTHFD in the cytosol. Methylenetetrahydrofolate dehydrogenase (NADP) (rev) (EC 1.5.1.5), encoded by folD.
- 2 H+ + 5,10-Methylenetetrahydrofolate + NADH -> 5-Methyltetrahydrofolate + NAD+ + flux forward coupling for R_MTHFR2 in the cytosol. 5,10-methylenetetrahydrofolate reductase (NADH) (EC 1.5.1.20), encoded by metF.

Genes: purU, gcvH, gcvP, lpd, gcvT, folD, metF, aldA, glyA, fau

Subsystem: Folate Metabolism